Biosynthesis of amino acids - Chryseobacterium daecheongense
KEGG pathway cdae01230
Organism: Chryseobacterium daecheongense (Prokaryotes > Bacteria > Bacteroidota > Chryseobacterium)
Derived from the reference map by orthology, which does not show that the pathway is active here.
Class: Pathway map

This map presents a modular architecture of the biosynthesis pathways of twenty amino acids, which may be viewed as consisting of the core part and its extensions. The core part is the KEGG module for conversion of three-carbon compounds from glyceraldehyde-3P to pyruvate, together with the pathways around serine and glycine. This KEGG module is the most conserved one in the KEGG MODULE database and is found in almost all the completely sequenced genomes. The extensions are the pathways containing the reaction modules RM001, RM033, RM032, and RM002 for biosynthesis of branched-chain amino acids (left) and basic amino acids (bottom), and the pathways for biosynthesis of histidine and aromatic amino acids (top right). It is interesting to note that the so-called essential amino acids that cannot be synthesized in human and other organisms generally appear in these extensions. Furthermore, the bottom extension of basic amino acids appears to be most divergent containing multiple pathways for lysine biosynthesis and multiple gene sets for arginine biosynthesis.

## Valine/isoleucine biosynthesis, pyruvate => valine / 2-oxobutanoate => isoleucine (module M00019, complete in this genome)
1. Pyruvate => (S)-2-Acetolactate. (S)-2-Acetolactate + CO2 <=> 2 Pyruvate (R00226, EC 2.2.1.6). Catalysed by acetolactate synthase I/II/III large subunit: ilvB (MUU74_16790); acetolactate synthase I/III small subunit: MUU74_16785.
2. (S)-2-Acetolactate <=> 3-Hydroxy-3-methyl-2-oxobutanoic acid (R05071, EC 1.1.1.86). Catalysed by ketol-acid reductoisomerase: ilvC (MUU74_16780).
3. 3-Hydroxy-3-methyl-2-oxobutanoic acid => (R)-2,3-Dihydroxy-3-methylbutanoate. (R)-2,3-Dihydroxy-3-methylbutanoate + NADP+ <=> 3-Hydroxy-3-methyl-2-oxobutanoic acid + NADPH + H+ (R04440, EC 1.1.1.86). Catalysed by ketol-acid reductoisomerase: ilvC.
  Alternative to steps 2-3: (S)-2-Acetolactate => (R)-2,3-Dihydroxy-3-methylbutanoate. (R)-2,3-Dihydroxy-3-methylbutanoate + NADP+ <=> (S)-2-Acetolactate + NADPH + H+ (R04439, EC 1.1.1.86). Catalysed by ketol-acid reductoisomerase: ilvC.
4. (R)-2,3-Dihydroxy-3-methylbutanoate => 3-Methyl-2-oxobutanoic acid. (R)-2,3-Dihydroxy-3-methylbutanoate <=> 3-Methyl-2-oxobutanoic acid + H2O (R04441, EC 4.2.1.9). Catalysed by dihydroxy-acid dehydratase: ilvD (MUU74_16795).
5. 3-Methyl-2-oxobutanoic acid <=> L-Valine. L-Valine + 2-Oxoglutarate <=> 3-Methyl-2-oxobutanoic acid + L-Glutamate (R01214, EC 2.6.1.42). Catalysed by branched-chain amino acid aminotransferase: MUU74_14750, ilvE (MUU74_16800).
6. New starting compound: 2-Oxobutanoate => (S)-2-Aceto-2-hydroxybutanoate. Pyruvate + 2-Oxobutanoate <=> (S)-2-Aceto-2-hydroxybutanoate + CO2 (R08648, EC 2.2.1.6). Catalysed by acetolactate synthase I/II/III large subunit: ilvB; acetolactate synthase I/III small subunit: MUU74_16785.
7. (S)-2-Aceto-2-hydroxybutanoate <=> (R)-3-Hydroxy-3-methyl-2-oxopentanoate (R05069, EC 1.1.1.86). Catalysed by ketol-acid reductoisomerase: ilvC.
8. (R)-3-Hydroxy-3-methyl-2-oxopentanoate => (R)-2,3-Dihydroxy-3-methylpentanoate. (R)-2,3-Dihydroxy-3-methylpentanoate + NADP+ <=> (R)-3-Hydroxy-3-methyl-2-oxopentanoate + NADPH + H+ (R05068, EC 1.1.1.86). Catalysed by ketol-acid reductoisomerase: ilvC.
9. (R)-2,3-Dihydroxy-3-methylpentanoate => (S)-3-Methyl-2-oxopentanoic acid. (R)-2,3-Dihydroxy-3-methylpentanoate <=> (S)-3-Methyl-2-oxopentanoic acid + H2O (R05070, EC 4.2.1.9). Catalysed by dihydroxy-acid dehydratase: ilvD.
10. (S)-3-Methyl-2-oxopentanoic acid <=> L-Isoleucine. L-Isoleucine + 2-Oxoglutarate <=> (S)-3-Methyl-2-oxopentanoic acid + L-Glutamate (R02199, EC 2.6.1.42). Catalysed by branched-chain amino acid aminotransferase: MUU74_14750, ilvE.

## Histidine biosynthesis, PRPP => histidine (module M00026, complete in this genome)
1. 5-Phospho-alpha-D-ribose 1-diphosphate => 1-(5-Phospho-D-ribosyl)-ATP. 1-(5-Phospho-D-ribosyl)-ATP + Diphosphate <=> ATP + 5-Phospho-alpha-D-ribose 1-diphosphate (R01071, EC 2.4.2.17). Catalysed by ATP phosphoribosyltransferase: hisG (MUU74_13975).
2. 1-(5-Phospho-D-ribosyl)-ATP => Phosphoribosyl-AMP. 1-(5-Phospho-D-ribosyl)-ATP + H2O <=> Phosphoribosyl-AMP + Diphosphate (R04035, EC 3.6.1.31). Catalysed by phosphoribosyl-AMP cyclohydrolase / phosphoribosyl-ATP pyrophosphohydrolase: hisIE (MUU74_13935).
3. Phosphoribosyl-AMP => 5-(5-Phospho-D-ribosylaminoformimino)-1-(5-phosphoribosyl)-imidazole-4-carboxamide. Phosphoribosyl-AMP + H2O <=> 5-(5-Phospho-D-ribosylaminoformimino)-1-(5-phosphoribosyl)-imidazole-4-carboxamide (R04037, EC 3.5.4.19). Catalysed by phosphoribosyl-AMP cyclohydrolase / phosphoribosyl-ATP pyrophosphohydrolase: hisIE.
4. 5-(5-Phospho-D-ribosylaminoformimino)-1-(5-phosphoribosyl)-imidazole-4-carboxamide <=> N-(5'-Phospho-D-1'-ribulosylformimino)-5-amino-1-(5''-phospho-D-ribosyl)-4-imidazolecarboxamide (R04640, EC 5.3.1.16). Catalysed by phosphoribosylformimino-5-aminoimidazole carboxamide ribotide isomerase: hisA (MUU74_13945).
5. N-(5'-Phospho-D-1'-ribulosylformimino)-5-amino-1-(5''-phospho-D-ribosyl)-4-imidazolecarboxamide => D-erythro-1-(Imidazol-4-yl)glycerol 3-phosphate. N-(5'-Phospho-D-1'-ribulosylformimino)-5-amino-1-(5''-phospho-D-ribosyl)-4-imidazolecarboxamide + L-Glutamine <=> D-erythro-1-(Imidazol-4-yl)glycerol 3-phosphate + 1-(5'-Phosphoribosyl)-5-amino-4-imidazolecarboxamide + L-Glutamate (R04558, EC 4.3.2.10). Catalysed by imidazole glycerol-phosphate synthase subunit HisF: hisF (MUU74_13940); imidazole glycerol-phosphate synthase subunit HisH: hisH (MUU74_13950).
6. D-erythro-1-(Imidazol-4-yl)glycerol 3-phosphate => 3-(Imidazol-4-yl)-2-oxopropyl phosphate. D-erythro-1-(Imidazol-4-yl)glycerol 3-phosphate <=> 3-(Imidazol-4-yl)-2-oxopropyl phosphate + H2O (R03457, EC 4.2.1.19). Catalysed by imidazoleglycerol-phosphate dehydratase / histidinol-phosphatase: hisB (MUU74_13960).
7. 3-(Imidazol-4-yl)-2-oxopropyl phosphate => L-Histidinol phosphate. L-Histidinol phosphate + 2-Oxoglutarate <=> 3-(Imidazol-4-yl)-2-oxopropyl phosphate + L-Glutamate (R03243, EC 2.6.1.9). Catalysed by histidinol-phosphate aminotransferase: hisC (MUU74_13965).
8. L-Histidinol phosphate => L-Histidinol. L-Histidinol phosphate + H2O <=> L-Histidinol + Orthophosphate (R03013, EC 3.1.3.15). Catalysed by imidazoleglycerol-phosphate dehydratase / histidinol-phosphatase: hisB.
9. L-Histidinol => L-Histidinal. L-Histidinol + NAD+ <=> L-Histidinal + NADH + H+ (R03012, EC 1.1.1.23). Catalysed by histidinol dehydrogenase: hisD (MUU74_13970).
10. L-Histidinal => L-Histidine. L-Histidinal + H2O + NAD+ <=> L-Histidine + NADH + H+ (R01163, EC 1.1.1.23). Catalysed by histidinol dehydrogenase: hisD.

## Tryptophan biosynthesis, chorismate => tryptophan (module M00023, complete in this genome)
1. Chorismate => Anthranilate. Chorismate + Ammonia <=> Anthranilate + Pyruvate + H2O (R00985, EC 4.1.3.27). Catalysed by anthranilate synthase component I: MUU74_16080; anthranilate synthase component II: MUU74_16085. Alternatively: Chorismate + L-Glutamine <=> Anthranilate + Pyruvate + L-Glutamate (R00986, EC 4.1.3.27). Catalysed by anthranilate synthase component I: MUU74_16080; anthranilate synthase component II: MUU74_16085.
2. Anthranilate => N-(5-Phospho-D-ribosyl)anthranilate. N-(5-Phospho-D-ribosyl)anthranilate + Diphosphate <=> Anthranilate + 5-Phospho-alpha-D-ribose 1-diphosphate (R01073, EC 2.4.2.18). Catalysed by anthranilate phosphoribosyltransferase: trpD (MUU74_16090).
3. N-(5-Phospho-D-ribosyl)anthranilate <=> 1-(2-Carboxyphenylamino)-1-deoxy-D-ribulose 5-phosphate (R03509, EC 5.3.1.24). Catalysed by phosphoribosylanthranilate isomerase: MUU74_16105.
4. 1-(2-Carboxyphenylamino)-1-deoxy-D-ribulose 5-phosphate => Indoleglycerol phosphate. 1-(2-Carboxyphenylamino)-1-deoxy-D-ribulose 5-phosphate <=> Indoleglycerol phosphate + CO2 + H2O (R03508, EC 4.1.1.48). Catalysed by indole-3-glycerol phosphate synthase: trpC (MUU74_16100).
5. Indoleglycerol phosphate => L-Tryptophan. L-Serine + Indoleglycerol phosphate <=> L-Tryptophan + D-Glyceraldehyde 3-phosphate + H2O (R02722, EC 4.2.1.20). Catalysed by tryptophan synthase alpha chain: trpA (MUU74_16115); tryptophan synthase beta chain: trpB (MUU74_16110).

## Glycolysis, core module involving three-carbon compounds (module M00002, complete in this genome)
1. Glycerone phosphate <=> D-Glyceraldehyde 3-phosphate. D-Glyceraldehyde 3-phosphate <=> Glycerone phosphate (R01015, EC 5.3.1.1). Catalysed by triosephosphate isomerase (TIM): tpiA (MUU74_16830).
2. D-Glyceraldehyde 3-phosphate <=> 3-Phospho-D-glyceroyl phosphate. D-Glyceraldehyde 3-phosphate + Orthophosphate + NAD+ <=> 3-Phospho-D-glyceroyl phosphate + NADH + H+ (R01061, EC 1.2.1.12). Catalysed by glyceraldehyde 3-phosphate dehydrogenase (phosphorylating): gap (MUU74_08270).
3. 3-Phospho-D-glyceroyl phosphate <=> 3-Phospho-D-glycerate. ATP + 3-Phospho-D-glycerate <=> ADP + 3-Phospho-D-glyceroyl phosphate (R01512, EC 2.7.2.3). Catalysed by phosphoglycerate kinase: MUU74_05125.
4. 3-Phospho-D-glycerate <=> 2-Phospho-D-glycerate. 2-Phospho-D-glycerate <=> 3-Phospho-D-glycerate (R01518, EC 5.4.2.12). Catalysed by 2,3-bisphosphoglycerate-independent phosphoglycerate mutase: gpmI (MUU74_14515).
5. 2-Phospho-D-glycerate <=> Phosphoenolpyruvate. 2-Phospho-D-glycerate <=> Phosphoenolpyruvate + H2O (R00658, EC 4.2.1.11). Catalysed by enolase 1/2/3: eno (MUU74_02960).
6. Phosphoenolpyruvate => Pyruvate. ATP + Pyruvate <=> ADP + Phosphoenolpyruvate (R00200, EC 2.7.1.40). Catalysed by pyruvate kinase: pyk (MUU74_07455).

## Pentose phosphate pathway, non-oxidative phase, fructose-6P => ribose-5P (module M00007, complete in this genome)
1. D-Fructose 6-phosphate + D-Glyceraldehyde 3-phosphate <=> D-Erythrose 4-phosphate + D-Xylulose 5-phosphate (R01067, EC 2.2.1.1). Catalysed by transketolase: MUU74_01085, MUU74_01095.
2. D-Erythrose 4-phosphate + D-Fructose 6-phosphate <=> Sedoheptulose 7-phosphate + D-Glyceraldehyde 3-phosphate. Sedoheptulose 7-phosphate + D-Glyceraldehyde 3-phosphate <=> D-Erythrose 4-phosphate + D-Fructose 6-phosphate (R08575, EC 2.2.1.2). Catalysed by transaldolase: fsa (MUU74_12410), fsa (MUU74_14935).
3. Sedoheptulose 7-phosphate + D-Glyceraldehyde 3-phosphate <=> D-Ribose 5-phosphate + D-Xylulose 5-phosphate (R01641, EC 2.2.1.1). Catalysed by transketolase: MUU74_01085, MUU74_01095.
4. D-Xylulose 5-phosphate <=> D-Ribulose 5-phosphate. D-Ribulose 5-phosphate <=> D-Xylulose 5-phosphate (R01529, EC 5.1.3.1). Catalysed by ribulose-phosphate 3-epimerase: rpe (MUU74_14775).
5. D-Ribulose 5-phosphate <=> D-Ribose 5-phosphate. D-Ribose 5-phosphate <=> D-Ribulose 5-phosphate (R01056, EC 5.3.1.6). Catalysed by ribose 5-phosphate isomerase B: rpiB (MUU74_05130).

## Citrate cycle, first carbon oxidation, oxaloacetate => 2-oxoglutarate (module M00010, complete in this genome)
1. Oxaloacetate + Acetyl-CoA => Citrate. Citrate + CoA <=> Acetyl-CoA + H2O + Oxaloacetate (R00351, EC 2.3.3.1). Catalysed by citrate synthase: MUU74_02955.
2. Citrate => Isocitrate. Citrate <=> cis-Aconitate + H2O (R01325, EC 4.2.1.3). Catalysed by aconitate hydratase 2 / 2-methylisocitrate dehydratase: MUU74_06320; aconitate hydratase A / 2-methylisocitrate dehydratase: MUU74_06315. Then: Isocitrate <=> cis-Aconitate + H2O (R01900, EC 4.2.1.3). Catalysed by aconitate hydratase 2 / 2-methylisocitrate dehydratase: MUU74_06320; aconitate hydratase A / 2-methylisocitrate dehydratase: MUU74_06315. Alternatively: Citrate <=> Isocitrate (R01324, EC 4.2.1.3). Catalysed by aconitate hydratase 2 / 2-methylisocitrate dehydratase: MUU74_06320; aconitate hydratase A / 2-methylisocitrate dehydratase: MUU74_06315.
3. Isocitrate => 2-Oxoglutarate. Isocitrate + NADP+ <=> Oxalosuccinate + NADPH + H+ (R01899, EC 1.1.1.42). Catalysed by isocitrate dehydrogenase: MUU74_11730. Then: Oxalosuccinate <=> 2-Oxoglutarate + CO2 (R00268, EC 1.1.1.42). Catalysed by isocitrate dehydrogenase: MUU74_11730. Alternatively: Isocitrate + NADP+ <=> 2-Oxoglutarate + CO2 + NADPH + H+ (R00267, EC 1.1.1.42). Catalysed by isocitrate dehydrogenase: MUU74_11730.

## Cysteine biosynthesis, serine => cysteine (module M00021, complete in this genome)
1. L-Serine => O-Acetyl-L-serine. L-Serine + Acetyl-CoA <=> O-Acetyl-L-serine + CoA (R00586, EC 2.3.1.30). Catalysed by serine O-acetyltransferase: MUU74_03655, MUU74_13495.
2. O-Acetyl-L-serine + Hydrogen sulfide => L-Cysteine. O-Acetyl-L-serine + Hydrogen sulfide <=> L-Cysteine + Acetate (R00897, EC 2.5.1.47). Catalysed by cysteine synthase: cysK (MUU74_13490).

## Cysteine biosynthesis, homocysteine + serine => cysteine (module M00338, complete in this genome)
1. L-Serine + L-Homocysteine => L-Cystathionine. L-Serine + L-Homocysteine <=> L-Cystathionine + H2O (R01290, EC 4.2.1.22). Catalysed by cystathionine beta-synthase: MUU74_10130, MUU74_13190, MUU74_17640.
2. L-Cystathionine => L-Cysteine. L-Cystathionine + H2O <=> L-Cysteine + Ammonia + 2-Oxobutanoate (R01001, EC 4.4.1.1). Catalysed by cystathionine gamma-lyase: MUU74_09910.

## Lysine biosynthesis, succinyl-DAP pathway, aspartate => lysine (module M00016, partly present)
1. L-Aspartate => 4-Phospho-L-aspartate. ATP + L-Aspartate <=> ADP + 4-Phospho-L-aspartate (R00480, EC 2.7.2.4). Catalysed by aspartate kinase: MUU74_10280; bifunctional aspartokinase / homoserine dehydrogenase 1: MUU74_02785.
2. 4-Phospho-L-aspartate => L-Aspartate 4-semialdehyde. L-Aspartate 4-semialdehyde + Orthophosphate + NADP+ <=> 4-Phospho-L-aspartate + NADPH + H+ (R02291, EC 1.2.1.11). Catalysed by aspartate-semialdehyde dehydrogenase: MUU74_03805.
3. L-Aspartate 4-semialdehyde => (2S,4S)-4-Hydroxy-2,3,4,5-tetrahydrodipicolinate. L-Aspartate 4-semialdehyde + Pyruvate <=> (2S,4S)-4-Hydroxy-2,3,4,5-tetrahydrodipicolinate + H2O (R10147, EC 4.3.3.7). Catalysed by 4-hydroxy-tetrahydrodipicolinate synthase: dapA (MUU74_01385).
4. (2S,4S)-4-Hydroxy-2,3,4,5-tetrahydrodipicolinate => 2,3,4,5-Tetrahydrodipicolinate. 2,3,4,5-Tetrahydrodipicolinate + NAD+ + H2O <=> (2S,4S)-4-Hydroxy-2,3,4,5-tetrahydrodipicolinate + NADH + H+ (R04198, EC 1.17.1.8). Catalysed by 4-hydroxy-tetrahydrodipicolinate reductase: dapB (MUU74_00115). Alternatively: 2,3,4,5-Tetrahydrodipicolinate + NADP+ + H2O <=> (2S,4S)-4-Hydroxy-2,3,4,5-tetrahydrodipicolinate + NADPH + H+ (R04199, EC 1.17.1.8). Catalysed by 4-hydroxy-tetrahydrodipicolinate reductase: dapB.
5. 2,3,4,5-Tetrahydrodipicolinate => N-Succinyl-2-L-amino-6-oxoheptanedioate. Succinyl-CoA + 2,3,4,5-Tetrahydrodipicolinate + H2O <=> CoA + N-Succinyl-2-L-amino-6-oxoheptanedioate (R04365, EC 2.3.1.117). Catalysed by 2,3,4,5-tetrahydropyridine-2,6-dicarboxylate N-succinyltransferase: MUU74_14000.
6. N-Succinyl-2-L-amino-6-oxoheptanedioate => N-Succinyl-LL-2,6-diaminoheptanedioate. N-Succinyl-LL-2,6-diaminoheptanedioate + 2-Oxoglutarate <=> N-Succinyl-2-L-amino-6-oxoheptanedioate + L-Glutamate (R04475, EC 2.6.1.17). Catalysed by acetylornithine/N-succinyldiaminopimelate aminotransferase: MUU74_09025, MUU74_15330.
7. N-Succinyl-LL-2,6-diaminoheptanedioate => LL-2,6-Diaminoheptanedioate. Reaction R02734. No gene is listed for this step.
8. LL-2,6-Diaminoheptanedioate <=> meso-2,6-Diaminoheptanedioate (R02735, EC 5.1.1.7). Catalysed by diaminopimelate epimerase: dapF (MUU74_15495).
9. meso-2,6-Diaminoheptanedioate => L-Lysine. meso-2,6-Diaminoheptanedioate <=> L-Lysine + CO2 (R00451, EC 4.1.1.20). Catalysed by diaminopimelate decarboxylase: lysA (MUU74_05855).

## Methionine biosynthesis, aspartate => homoserine => methionine (module M00017, partly present)
1. L-Aspartate => 4-Phospho-L-aspartate. Reaction R00480 (MUU74_10280, MUU74_02785), as in step 1 of module M00016.
2. 4-Phospho-L-aspartate => L-Aspartate 4-semialdehyde. Reaction R02291 (MUU74_03805), as in step 2 of module M00016.
3. L-Aspartate 4-semialdehyde => L-Homoserine. L-Homoserine + NAD+ <=> L-Aspartate 4-semialdehyde + NADH + H+ (R01773, EC 1.1.1.3). Catalysed by bifunctional aspartokinase / homoserine dehydrogenase 1: MUU74_02785. Alternatively: L-Homoserine + NADP+ <=> L-Aspartate 4-semialdehyde + NADPH + H+ (R01775, EC 1.1.1.3). Catalysed by bifunctional aspartokinase / homoserine dehydrogenase 1: MUU74_02785.
4. L-Homoserine => O-Succinyl-L-homoserine. Succinyl-CoA + L-Homoserine <=> CoA + O-Succinyl-L-homoserine (R01777, EC 2.3.1.46). Catalysed by homoserine O-acetyltransferase/O-succinyltransferase: MUU74_02790.
5. O-Succinyl-L-homoserine => L-Cystathionine. Reaction R03260. No gene is listed for this step.
6. From the product of step 3: L-Homoserine => O-Phospho-L-homoserine. Reaction R01771. No gene is listed for this step.
7. O-Phospho-L-homoserine => L-Cystathionine. Reaction R13363. No gene is listed for this step.
8. L-Cystathionine => L-Homocysteine. Reaction R01286. No gene is listed for this step.
9. L-Homocysteine => L-Methionine. 5-Methyltetrahydrofolate + L-Homocysteine <=> Tetrahydrofolate + L-Methionine (R00946, EC 2.1.1.13). Catalysed by 5-methyltetrahydrofolate--homocysteine methyltransferase: metH (MUU74_02760), MUU74_02775. Alternatively: 5-Methyltetrahydropteroyltri-L-glutamate + L-Homocysteine <=> Tetrahydropteroyltri-L-glutamate + L-Methionine (R04405, EC 2.1.1.14). Catalysed by 5-methyltetrahydropteroyltriglutamate--homocysteine methyltransferase: metE (MUU74_12545).

## Arginine biosynthesis, glutamate => acetylcitrulline => arginine (module M00845, partly present)
1. L-Glutamate => N-Acetyl-L-glutamate. Reaction R00259. No gene is listed for this step.
2. N-Acetyl-L-glutamate => N-Acetyl-L-glutamate 5-phosphate. ATP + N-Acetyl-L-glutamate <=> ADP + N-Acetyl-L-glutamate 5-phosphate (R02649, EC 2.7.2.8). Catalysed by acetylglutamate kinase: argB (MUU74_15320).
3. N-Acetyl-L-glutamate 5-phosphate => N-Acetyl-L-glutamate 5-semialdehyde. N-Acetyl-L-glutamate 5-semialdehyde + Orthophosphate + NADP+ <=> N-Acetyl-L-glutamate 5-phosphate + NADPH + H+ (R03443, EC 1.2.1.38). Catalysed by N-acetyl-gamma-glutamyl-phosphate reductase: argC (MUU74_15335).
4. N-Acetyl-L-glutamate 5-semialdehyde => N-Acetylornithine. N-Acetylornithine + 2-Oxoglutarate <=> N-Acetyl-L-glutamate 5-semialdehyde + L-Glutamate (R02283, EC 2.6.1.11). Catalysed by acetylornithine/N-succinyldiaminopimelate aminotransferase: MUU74_09025, MUU74_15330.
5. N-Acetylornithine + Carbamoyl phosphate => N-Acetyl-L-citrulline. Reaction R07245. No gene is listed for this step.
6. N-Acetyl-L-citrulline => L-Citrulline. N-Acetyl-L-citrulline + H2O <=> Acetate + L-Citrulline (R09107, EC 3.5.1.16). Catalysed by acetylornithine deacetylase: MUU74_15315.
7. L-Citrulline + L-Aspartate => N-(L-Arginino)succinate. ATP + L-Citrulline + L-Aspartate <=> AMP + Diphosphate + N-(L-Arginino)succinate (R01954, EC 6.3.4.5). Catalysed by argininosuccinate synthase: MUU74_15340.
8. N-(L-Arginino)succinate => L-Arginine + Fumarate. N-(L-Arginino)succinate <=> Fumarate + L-Arginine (R01086, EC 4.3.2.1). Catalysed by argininosuccinate lyase: argH (MUU74_15310).

## Shikimate pathway, phosphoenolpyruvate + erythrose-4P => chorismate (module M00022, partly present)
1. Phosphoenolpyruvate + D-Erythrose 4-phosphate => 2-Dehydro-3-deoxy-D-arabino-heptonate 7-phosphate. Reaction R01826. No gene is listed for this step.
2. 2-Dehydro-3-deoxy-D-arabino-heptonate 7-phosphate => 3-Dehydroquinate. 2-Dehydro-3-deoxy-D-arabino-heptonate 7-phosphate <=> 3-Dehydroquinate + Orthophosphate (R03083, EC 4.2.3.4). Catalysed by 3-dehydroquinate synthase: aroB (MUU74_13800).
3. 3-Dehydroquinate => 3-Dehydroshikimate. 3-Dehydroquinate <=> 3-Dehydroshikimate + H2O (R03084, EC 4.2.1.10). Catalysed by 3-dehydroquinate dehydratase II: MUU74_03460.
4. 3-Dehydroshikimate => Shikimate. Reaction R02413. No gene is listed for this step.
5. Shikimate => Shikimate 3-phosphate. ATP + Shikimate <=> ADP + Shikimate 3-phosphate (R02412, EC 2.7.1.71). Catalysed by shikimate kinase: MUU74_01250.
6. Shikimate 3-phosphate => 5-O-(1-Carboxyvinyl)-3-phosphoshikimate. Phosphoenolpyruvate + Shikimate 3-phosphate <=> Orthophosphate + 5-O-(1-Carboxyvinyl)-3-phosphoshikimate (R03460, EC 2.5.1.19). Catalysed by 3-phosphoshikimate 1-carboxyvinyltransferase: MUU74_06790.
7. 5-O-(1-Carboxyvinyl)-3-phosphoshikimate => Chorismate. 5-O-(1-Carboxyvinyl)-3-phosphoshikimate <=> Chorismate + Orthophosphate (R01714, EC 4.2.3.5). Catalysed by chorismate synthase: aroC (MUU74_08445).

## Phenylalanine biosynthesis, chorismate => phenylpyruvate => phenylalanine (module M00024, partly present)
1. Chorismate <=> Prephenate (R01715, EC 5.4.99.5). Catalysed by chorismate mutase: MUU74_14800.
2. Prephenate => Phenylpyruvate. Prephenate <=> Phenylpyruvate + H2O + CO2 (R01373, EC 4.2.1.51). Catalysed by prephenate dehydratase: pheA (MUU74_15760).
3. Phenylpyruvate => L-Phenylalanine. L-Phenylalanine + 2-Oxoglutarate <=> Phenylpyruvate + L-Glutamate (R00694, EC 2.6.1.1, 2.6.1.9). Catalysed by aspartate aminotransferase: MUU74_08715, MUU74_13115, MUU74_14655; histidinol-phosphate aminotransferase: hisC.

## Tyrosine biosynthesis, chorismate => HPP => tyrosine (module M00025, partly present)
1. Chorismate => Prephenate. Reaction R01715 (MUU74_14800), as in step 1 of module M00024.
2. Prephenate => 3-(4-Hydroxyphenyl)pyruvate. Prephenate + NAD+ <=> 3-(4-Hydroxyphenyl)pyruvate + CO2 + NADH + H+ (R01728, EC 1.3.1.12). Catalysed by prephenate dehydrogenase: MUU74_16885.
3. 3-(4-Hydroxyphenyl)pyruvate => L-Tyrosine. L-Tyrosine + 2-Oxoglutarate <=> 3-(4-Hydroxyphenyl)pyruvate + L-Glutamate (R00734, EC 2.6.1.1, 2.6.1.9). Catalysed by aspartate aminotransferase: MUU74_08715, MUU74_13115, MUU74_14655; histidinol-phosphate aminotransferase: hisC.

## Isoleucine biosynthesis, pyruvate => 2-oxobutanoate (module M00535, partly present)
1. Pyruvate => (R)-2-Methylmalate. Reaction R07399. No gene is listed for this step.
2. (R)-2-Methylmalate => 2-Methylmaleate. (R)-2-Methylmalate <=> 2-Methylmaleate + H2O (R03896, EC 4.2.1.35). Catalysed by 3-isopropylmalate/(R)-2-methylmalate dehydratase large subunit: leuC (MUU74_13890); 3-isopropylmalate/(R)-2-methylmalate dehydratase small subunit: leuD (MUU74_13885).
3. 2-Methylmaleate => D-erythro-3-Methylmalate. 2-Methylmaleate + H2O <=> D-erythro-3-Methylmalate (R03898, EC 4.2.1.35). Catalysed by 3-isopropylmalate/(R)-2-methylmalate dehydratase large subunit: leuC; 3-isopropylmalate/(R)-2-methylmalate dehydratase small subunit: leuD.
4. D-erythro-3-Methylmalate => 2-Oxobutanoate. 2-Oxobutanoate + CO2 + NADH + H+ <=> D-erythro-3-Methylmalate + NAD+ (R00994, EC 1.1.1.85). Catalysed by 3-isopropylmalate dehydrogenase: leuB (MUU74_13880).

## Serine biosynthesis, glycerate-3P => serine (module M00020, partly present)
1. 3-Phospho-D-glycerate <=> 3-Phosphonooxypyruvate. 3-Phospho-D-glycerate + NAD+ <=> 3-Phosphonooxypyruvate + NADH + H+ (R01513, EC 1.1.1.95). Catalysed by D-3-phosphoglycerate dehydrogenase / 2-oxoglutarate reductase: MUU74_06350, MUU74_14700, MUU74_15805.
2. 3-Phosphonooxypyruvate <=> O-Phospho-L-serine. O-Phospho-L-serine + 2-Oxoglutarate <=> 3-Phosphonooxypyruvate + L-Glutamate (R04173, EC 2.6.1.52). Catalysed by phosphoserine aminotransferase: serC (MUU74_14695).
3. O-Phospho-L-serine => L-Serine. Reaction R00582. No gene is listed for this step.

## Formaldehyde assimilation, ribulose monophosphate pathway (module M00345, partly present)
1. D-Ribulose 5-phosphate + Formaldehyde <=> D-arabino-Hex-3-ulose 6-phosphate. Reaction R05338. No gene is listed for this step.
2. D-arabino-Hex-3-ulose 6-phosphate <=> D-Fructose 6-phosphate. Reaction R05339. No gene is listed for this step.
3. D-Fructose 6-phosphate <=> D-Fructose 1,6-bisphosphate. ATP + D-Fructose 6-phosphate <=> ADP + D-Fructose 1,6-bisphosphate (R00756, EC 2.7.1.11). Catalysed by 6-phosphofructokinase 1: pfkA (MUU74_08275).
4. D-Fructose 1,6-bisphosphate <=> D-Glyceraldehyde 3-phosphate. D-Fructose 1,6-bisphosphate <=> Glycerone phosphate + D-Glyceraldehyde 3-phosphate (R01068, EC 4.1.2.13). Catalysed by fructose-bisphosphate aldolase, class II: fbaA (MUU74_04835).

## Further reactions
  L-Threonine => 2-Oxobutanoate. L-Threonine <=> 2-Oxobutanoate + Ammonia (R00996, EC 4.3.1.19). Catalysed by threonine dehydratase: ilvA (MUU74_16775).
  L-Methionine => S-Adenosyl-L-methionine. Orthophosphate + Diphosphate + S-Adenosyl-L-methionine <=> ATP + L-Methionine + H2O (R00177, EC 2.5.1.6). Catalysed by S-adenosylmethionine synthetase: metK (MUU74_06400).
  S-Adenosyl-L-homocysteine => S-Ribosyl-L-homocysteine. S-Adenosyl-L-homocysteine + H2O <=> S-Ribosyl-L-homocysteine + Adenine (R00194, EC 3.2.2.9). Catalysed by adenosylhomocysteine nucleosidase: MUU74_13545.
  N-Acetylornithine => L-Ornithine. N-Acetylornithine + H2O <=> Acetate + L-Ornithine (R00669, EC 3.5.1.16). Catalysed by acetylornithine deacetylase: MUU74_15315.
  L-Arginine => L-Ornithine + Urea. L-Arginine + H2O <=> L-Ornithine + Urea (R00551, EC 3.5.3.1). Catalysed by arginase: MUU74_12575.
  (S)-1-Pyrroline-5-carboxylate => L-Proline. L-Proline + NADP+ <=> (S)-1-Pyrroline-5-carboxylate + NADPH + H+ (R01251, EC 1.5.1.2). Catalysed by pyrroline-5-carboxylate reductase: proC (MUU74_08695).
  L-Arogenate => L-Phenylalanine. L-Arogenate <=> L-Phenylalanine + H2O + CO2 (R00691, EC 4.2.1.51). Catalysed by prephenate dehydratase: pheA.
  D-Ribose 5-phosphate => 5-Phospho-alpha-D-ribose 1-diphosphate. ATP + D-Ribose 5-phosphate <=> AMP + 5-Phospho-alpha-D-ribose 1-diphosphate (R01049, EC 2.7.6.1). Catalysed by ribose-phosphate pyrophosphokinase: MUU74_04315.
  3-Methyl-2-oxobutanoic acid => alpha-Isopropylmalate. alpha-Isopropylmalate + CoA <=> Acetyl-CoA + 3-Methyl-2-oxobutanoic acid + H2O (R01213, EC 2.3.3.13). Catalysed by 2-isopropylmalate synthase: MUU74_13895.
  alpha-Isopropylmalate => (2R,3S)-3-Isopropylmalate. (2R,3S)-3-Isopropylmalate <=> alpha-Isopropylmalate (R10170, EC 4.2.1.33). Catalysed by 3-isopropylmalate/(R)-2-methylmalate dehydratase large subunit: leuC; 3-isopropylmalate/(R)-2-methylmalate dehydratase small subunit: leuD.
  (2R,3S)-3-Isopropylmalate => 4-Methyl-2-oxopentanoate. (2R,3S)-3-Isopropylmalate + NAD+ <=> 4-Methyl-2-oxopentanoate + CO2 + NADH + H+ (R10052, EC 1.1.1.85). Catalysed by 3-isopropylmalate dehydrogenase: leuB.
  L-Aspartate <=> Oxaloacetate. L-Aspartate + 2-Oxoglutarate <=> Oxaloacetate + L-Glutamate (R00355, EC 2.6.1.1). Catalysed by aspartate aminotransferase: MUU74_08715, MUU74_13115, MUU74_14655.
  L-Aspartate => L-Asparagine. ATP + L-Aspartate + L-Glutamine + H2O <=> AMP + Diphosphate + L-Asparagine + L-Glutamate (R00578, EC 6.3.5.4). Catalysed by asparagine synthase (glutamine-hydrolysing): asnB (MUU74_01020), asnB (MUU74_03600).
  L-Glutamate => L-Glutamine. ATP + L-Glutamate + Ammonia <=> ADP + Orthophosphate + L-Glutamine (R00253, EC 6.3.1.2). Catalysed by glutamine synthetase: MUU74_04235.
  L-Threonine <=> Glycine. L-Threonine <=> Glycine + Acetaldehyde (R00751, EC 4.1.2.48). Catalysed by threonine aldolase: MUU74_13300.
  Glycine <=> L-Serine. 5,10-Methylenetetrahydrofolate + Glycine + H2O <=> Tetrahydrofolate + L-Serine (R00945, EC 2.1.2.1). Catalysed by glycine hydroxymethyltransferase: MUU74_09315.
  L-Serine => Pyruvate. L-Serine <=> Pyruvate + Ammonia (R00220, EC 4.3.1.17, 4.3.1.19). Catalysed by L-serine dehydratase: MUU74_16890; threonine dehydratase: ilvA.
  (S)-1-Pyrroline-5-carboxylate => L-Proline. L-Proline + NAD+ <=> (S)-1-Pyrroline-5-carboxylate + NADH + H+ (R01248, EC 1.5.1.2). Catalysed by pyrroline-5-carboxylate reductase: proC.
  O-Phospho-L-serine => L-Cysteine. O-Phospho-L-serine + Hydrogen sulfide <=> L-Cysteine + Orthophosphate (R07274, EC 2.5.1.47). Catalysed by cysteine synthase: cysK.
  L-Histidinol => L-Histidine. L-Histidinol + 2 NAD+ + H2O <=> L-Histidine + 2 NADH + 2 H+ (R01158, EC 1.1.1.23). Catalysed by histidinol dehydrogenase: hisD.
  L-Leucine <=> 4-Methyl-2-oxopentanoate. L-Leucine + 2-Oxoglutarate <=> 4-Methyl-2-oxopentanoate + L-Glutamate (R01090, EC 2.6.1.42). Catalysed by branched-chain amino acid aminotransferase: MUU74_14750, ilvE.

## Modules complete in this genome
  Valine/isoleucine biosynthesis, pyruvate => valine / 2-oxobutanoate => isoleucine (M00019)
  Cysteine biosynthesis, serine => cysteine (M00021)
  Tryptophan biosynthesis, chorismate => tryptophan (M00023)
  Histidine biosynthesis, PRPP => histidine (M00026)
  Cysteine biosynthesis, homocysteine + serine => cysteine (M00338)
  Citrate cycle, first carbon oxidation, oxaloacetate => 2-oxoglutarate (M00010)
  Glycolysis, core module involving three-carbon compounds (M00002)
  PRPP biosynthesis, ribose-5P => PRPP (M00005)
  Pentose phosphate pathway, non-oxidative phase, fructose-6P => ribose-5P (M00007)
  Isoleucine biosynthesis, threonine => 2-oxobutanoate => isoleucine (M00570)
  Leucine biosynthesis, 2-oxoisovalerate => 2-oxoisocaproate (M00432)
